thiazole biosynthesis I (facultative anaerobic bacteria) in an organism or community that the file does not name
Subsystem of BPE_RA9 (Devlin-Moyer/macaw), a genome-scale metabolic model of an organism or community that the file does not name. It holds 4 reactions and 3 genes.

1. 1-deoxy-D-xylulose 5-phosphate synthase;1-deoxyxylulose-5-phosphate synthase;1-deoxy-D-xylulose-5-phosphate synthase, EC 2.2.1.7
   D-glyceraldehyde 3-phosphate + H+ + pyruvate -> CO2 + 1-deoxy-D-xylulose 5-phosphate  (system)
   Genes: BP2798

2. 1-deoxy-D-xylulose 5-phosphate:thiol sulfurtransferase;thiazole synthase, EC 2.8.1.10
   2-iminoacetate + 1-deoxy-D-xylulose 5-phosphate + C-terminal Gly-NH-CH(2)-C(O)SH residue -> 2-[(2R,5Z)-2-carboxy-4-methylthiazol-5(2H)-ylidene]ethyl phosphate + C-terminal Gly-Gly residue + 2 H2O  (system)
   Genes: BP3597
   Evidence: PMID 14567704

3. cysteine desulfurase;L-cysteine:[protein cysteine] sulfurtransferase, EC 2.8.1.7
   L-cysteine + -Cys- -> L-alanine + C15812  (system)
   Genes: BP1799

4. cysteine :[Thil sulfur-protein cysteine] sulfurtransferase
   C15812 + Sulfur-Carrier-Proteins-ThiI -> -Cys- + C15812  (system)
   Genes: BP1799
   Evidence: PMID 12714048